One subsystem of BiGGr 562_13775, a genome-scale metabolic model of Escherichia coli (genome 562.13775): 14 reactions and 22 genes.
The model file names no subsystems; reactions are grouped by the subsystem or pathway that their identifiers have in BiGG, VMH, KEGG or MetaCyc, so a group may be only a fragment of its pathway.

1. fumarate reductase, EC 1.3.99.1
   2-demethylmenaquinol-8 + fumarate(2-) -> 2-demethylmenaquinone-8 + succinate(2-)  (cytosol)
   Genes: MHMAGNFE_02873 and MHMAGNFE_02872 and MHMAGNFE_02874 and MHMAGNFE_02875

2. succinyl-CoA synthetase (ADP-forming), EC 6.2.1.5
   ATP(4-) + coenzyme A(4-) + succinate(2-) <-> ADP(3-) + phosphate + succinyl-CoA(5-)  (cytosol)
   Genes: MHMAGNFE_03805 and MHMAGNFE_03804

3. fumarase, EC 4.2.1.2
   fumarate(2-) + H2O <-> (S)-malate(2-)  (cytosol)
   Genes: MHMAGNFE_00119 or MHMAGNFE_02839 or MHMAGNFE_00118

4. malate dehydrogenase, EC 1.1.1.299, 1.1.1.37
   (S)-malate(2-) + NAD(1-) <-> hydron + NADH(2-) + oxaloacetate(2-)  (cytosol)
   Genes: MHMAGNFE_01875

5. citrate synthase, EC 2.3.3.1, 2.3.3.16, 2.3.3.3
   acetyl-CoA(4-) + H2O + oxaloacetate(2-) -> citrate(3-) + coenzyme A(4-) + hydron  (cytosol)
   Genes: MHMAGNFE_03796

6. Citrate lyase, EC 4.1.3.6
   citrate(3-) -> acetate + oxaloacetate(2-)  (cytosol)
   Genes: MHMAGNFE_03697 and (MHMAGNFE_03700 and MHMAGNFE_03699 and MHMAGNFE_03698)

7. aconitase (half-reaction A, Citrate hydro-lyase)
   citrate(3-) <-> cis-aconitate(3-) + H2O  (cytosol)
   Genes: MHMAGNFE_03215 or MHMAGNFE_04379

8. aconitase (half-reaction B, Isocitrate hydro-lyase), EC 4.2.1.3
   cis-aconitate(3-) + H2O <-> isocitrate(3-)  (cytosol)
   Genes: MHMAGNFE_03215 or MHMAGNFE_04379

9. isocitrate dehydrogenase (NADP), EC 1.1.1.42
   isocitrate(3-) + NADP(3-) <-> 2-oxoglutarate(2-) + CO2 + NADPH(4-)  (cytosol)
   Genes: MHMAGNFE_04259

10. 2-Oxogluterate dehydrogenase, EC 1.2.1.52, 1.2.4.2, 1.8.1.4
   2-oxoglutarate(2-) + coenzyme A(4-) + NAD(1-) -> CO2 + NADH(2-) + succinyl-CoA(5-)  (cytosol)
   Genes: MHMAGNFE_03803 and MHMAGNFE_03213 and MHMAGNFE_03802

11. Malate dehydrogenase (menaquinone 8 as acceptor)
   (S)-malate(2-) + menaquinone-8 -> menaquinol-8 + oxaloacetate(2-)  (cytosol)
   Genes: MHMAGNFE_00760

12. fumarate reductase
   fumarate(2-) + menaquinol-8 -> menaquinone-8 + succinate(2-)  (cytosol)
   Genes: MHMAGNFE_02873 and MHMAGNFE_02872 and MHMAGNFE_02874 and MHMAGNFE_02875

13. Malate dehydrogenase (ubiquinone 8 as acceptor)
   (S)-malate(2-) + ubiquinone-8 -> oxaloacetate(2-) + ubiquinol-8  (cytosol)
   Genes: MHMAGNFE_00760

14. malate oxidase, EC 1.1.5.4
   (S)-malate(2-) + dioxygen -> hydrogen peroxide + oxaloacetate(2-)  (cytosol)

Subsystem: Citric Acid Cycle